GCF_000203855.3_ASM20385v3_genomic (zimmmermann-kogadeeva-group/GEMsembler): nitrate reduction IX (dissimilatory)
Organism: an organism or community that the file does not name
8 reactions and 3 genes.

- Glycerol-3-phosphate + Menaquinone 7 → Glycerone-phosphate + mql7 in the cytosol. glycerol-3-phosphate dehydrogenase (menaquinone 7) (EC 1.1.5.3), encoded by NC_004567.2_340414_342219.
- Glycerol-3-phosphate + Ubiquinone-8 → Glycerone-phosphate + Ubiquinol-8 in the cytosol. sn-glycerol 3-phosphate:ubiquinone-8 oxidoreductase (EC 1.1.5.3), encoded by NC_004567.2_340414_342219.
- Glycerol-3-phosphate + Menaquinone 8 → Glycerone-phosphate + Menaquinol 8 in the cytosol. glycerol-3-phosphate dehydrogenase (menaquinone-8) (EC 1.1.5.3), encoded by NC_004567.2_340414_342219.
- Glycerol-3-phosphate + 2-Demethylmenaquinone 8 → Glycerone-phosphate + 2-Demethylmenaquinol 8 in the cytosol. anaerobic glycerol-3-phosphate dehydrogenase (EC 1.1.5.3), encoded by NC_004567.2_340414_342219.
- Ubiquinol-8 + Nitrate → H2O + Nitrite + Ubiquinone-8 in the cytosol. NarA (EC 1.7.5.1), encoded by NC_004567.2_1368150_1371818 and NC_004567.2_1371811_1373289.
- Glycerol-3-phosphate + methylmenaquinone 7 → Glycerone-phosphate + methymenaquinol 7 in the cytosol. glycerol-3-phosphate dehydrogenase (methylmenaquinone 7) (EC 1.1.5.3), encoded by NC_004567.2_340414_342219.
- Glycerol-3-phosphate + Q → Glycerone-phosphate + QH2 in the cytosol. sn-glycerol 3-phosphate:ubiquinone oxidoreductase (EC 1.1.5.3), encoded by NC_004567.2_340414_342219.
- Glycerol-3-phosphate + Chinone → Glycerone-phosphate + Quinol in the cytosol. sn-glycerol 3-phosphate:quinone oxidoreductase (EC 1.1.5.3), encoded by NC_004567.2_340414_342219.